EMBL GEMs Bacillus thuringiensis YBT 1518: Glyoxylate Metabolism
Organism: Bacillus thuringiensis YBT 1518
3 reactions and 2 genes.
The model file names no subsystems; reactions are grouped by the subsystem or pathway that their identifiers have in BiGG, VMH, KEGG or MetaCyc, so a group may be only a fragment of its pathway.

1. Glycerate kinase, EC 2.7.1.31
   ATP + (R)-Glycerate => 3-Phospho-D-glycerate + ADP + H+  (cytosol)
   Genes: WP_023520825.1

2. Glycolate dehydrogenase (NAD), EC 1.1.1.79
   Glyoxylate + H+ + Nicotinamide adenine dinucleotide - reduced => Glycolate + Nicotinamide adenine dinucleotide  (cytosol)
   Genes: WP_002094180.1

3. Glycolate dehydrogenase (NADP), EC 1.1.1.79
   Glyoxylate + H+ + Nicotinamide adenine dinucleotide phosphate - reduced => Glycolate + Nicotinamide adenine dinucleotide phosphate  (cytosol)
   Genes: WP_002094180.1

Genes: WP_023520825.1, WP_002094180.1